Thiamine metabolism in Escherichia coli AA86
Subsystem of AGORA2 Escherichia coli AA86, a genome-scale metabolic model of Escherichia coli AA86, version 2.01. It holds 15 reactions and 23 genes.

1. 4-amino-5-hydroxymethyl-2-methylpyrimidine synthetase
   5-amino-1-(5-phospho-D-ribosyl)imidazole + H2O => 4-Amino-5-hydroxymethyl-2-methylpyrimidine + glycolaldehyde + 0.5 O2 + phosphate  (cytosol)
   Genes: ECAA86_RS0124385

2. hydroxymethylpyrimidine kinase (ATP), EC 2.7.1.49
   4-Amino-5-hydroxymethyl-2-methylpyrimidine + ATP => 4-Amino-2-methyl-5-phosphomethylpyrimidine + ADP + H+  (cytosol)
   Genes: ECAA86_RS11335

3. phosphomethylpyrimidine kinase, EC 2.7.4.7
   4-Amino-2-methyl-5-phosphomethylpyrimidine + ATP => 2-Methyl-4-amino-5-hydroxymethylpyrimidine diphosphate + ADP  (cytosol)
   Genes: 1004153.3.2293_18.peg

4. thiamine-phosphate diphosphorylase, EC 2.5.1.3
   2-Methyl-4-amino-5-hydroxymethylpyrimidine diphosphate + 4-Methyl-5-(2-phosphoethyl)-thiazole + H+ => Diphosphate + Thiamin monophosphate  (cytosol)
   Genes: ECAA86_RS0124380

5. Thiamin Phosphatase, EC 3.1.3.1, 3.1.3.100, 3.1.3.2
   H2O + Thiamin monophosphate => phosphate + Thiamin  (cytosol)
   Genes: WP_001385386.1

6. thiamine kinase, EC 2.7.1.89
   ATP + Thiamin => ADP + H+ + Thiamin monophosphate  (cytosol)
   Genes: WP_001116605.1 or ECAA86_RS16000

7. thiamine-phosphate kinase, EC 2.7.4.16
   ATP + Thiamin monophosphate => ADP + Thiamine diphosphate  (cytosol)
   Genes: WP_000742109.1 or ECAA86_RS19315

8. Thiamine-phosphate diphosphorylase
   2-Methyl-4-amino-5-hydroxymethylpyrimidine diphosphate + 4-Methyl-5-[2-(phosphonooxy)ethyl]-1,3-thiazole-2-carboxylate + 2 H+ <=> CO2 + Diphosphate + Thiamin monophosphate  (cytosol)
   Genes: 1004153.3.4324_5.peg

9. thiaminase, EC 3.5.99.2
   H2O + Thiamin => 4-Amino-5-hydroxymethyl-2-methylpyrimidine + 4-Methyl-5-(2-hydroxyethyl)-thiazole + H+  (cytosol)
   Genes: ECAA86_RS18295 or WP_000766877.1 or WP_001237072.1

10. hydroxyethylthiazole kinase, EC 2.7.1.50
   4-Methyl-5-(2-hydroxyethyl)-thiazole + ATP => 4-Methyl-5-(2-phosphoethyl)-thiazole + ADP + H+  (cytosol)
   Genes: WP_001195618.1 or ECAA86_RS11330

11. 4-amino-2-methyl-5-phosphomethylpyrimidine synthetase
   5-amino-1-(5-phospho-D-ribosyl)imidazole + H2O + NAD+ => 4-Amino-2-methyl-5-phosphomethylpyrimidine + 2 Formate + 3 H+ + NADH  (cytosol)

12. 4-amino-2-methyl-5-phosphomethylpyrimidine synthetase
   5-amino-1-(5-phospho-D-ribosyl)imidazole + S-Adenosyl-L-methionine => 4-Amino-2-methyl-5-phosphomethylpyrimidine + carbon monoxide + 5-Deoxyadenosine + Formate + 2 H+ + L-methionine  (cytosol)
   Genes: 1004153.3.4325_16.peg

13. tRNA uracil 4-sulfurtransferase
   Adenylyl-[ThiS protein] + S-sulfanylcysteine-[IscS protein] + NADPH <=> AMP + HS-[IscS protein] + NADP+ + Thiocarboxy-[ThiS protein]  (cytosol)
   Genes: 1004153.3.505_20.peg

14. Thiazole synthase
   1-deoxy-D-xylulose 5-phosphate + Iminoglycine + Thiocarboxy-[ThiS protein] <=> 2-[(2R,5Z)-2-Carboxy-4-methylthiazol-5(2H)-ylidene]ethyl phosphate + 2 H2O + H+ + [ThiS protein]  (cytosol)
   Genes: 1004153.3.4321.peg

15. thiazole phosphate synthesis
   ATP + L-cysteine + 1-deoxy-D-xylulose 5-phosphate + L-tyrosine => 4-Hydroxy-benzyl alcohol + 4-Methyl-5-(2-phosphoethyl)-thiazole + L-alanine + AMP + CO2 + H2O + H+ + Diphosphate  (cytosol)
   Genes: ECAA86_RS02170 and (WP_001166249.1 or ECAA86_RS02165) and ECAA86_RS02160 and unknown gene and WP_000144570.1 and unknown gene